Starch and sucrose metabolism in an organism or community that the file does not name
Subsystem of ModelinRefCondition_2dhp (SystemsBioinformatics/cbmpy), a genome-scale metabolic model of an organism or community that the file does not name. It holds 3 reactions.
The model file names no subsystems; reactions are grouped by the subsystem or pathway that their identifiers have in BiGG, VMH, KEGG or MetaCyc, so a group may be only a fragment of its pathway.

reaction | equation | compartment | EC | gene rule | PMID
glucosylglycerol-phosphate synthase | Glycerol 3-phosphate + ADPglucose -> ADP + H+ + 2-(beta-D-Glucosyl)-sn-glycerol 3-phosphate | cytosol | 2.4.1.213 | - | -
glucosylglycerol 3-phosphatase | H2O + 2-(beta-D-Glucosyl)-sn-glycerol 3-phosphate -> Phosphate + 2-(beta-D-Glucosyl)-sn-glycerol | cytosol | 3.1.3.69 | - | -
alpha-glucosidase | H2O + Maltose -> 2 D-Glucose | cytosol | 3.2.1.20 | - | -